Lactobacillus helveticus strain MB2-1 (Tjmoutinho/Lactobacillus), a genome-scale metabolic model of Lactobacillus helveticus: subsystems with one or two reactions
The model file names no subsystems; reactions are grouped by the subsystem or pathway that their identifiers have in BiGG, VMH, KEGG or MetaCyc, so a group may be only a fragment of its pathway.

Limonene and pinene degradation
- H2O + NAD + trans-2-Methyl-5-isopropylhexa-2,5-dienal <=> NADH + 2 H+ + trans-2-Methyl-5-isopropylhexa-2,5-dienoic acid in the cytosol. trans-2-Methyl-5-isopropylhexa-2,5-dienal dehydrogenase (EC 1.2.1.-), encoded by 1587_._23_._peg_._982 or 1587_._23_._peg_._983 or 1587_._23_._peg_._984.
- H2O + NAD + cis-2-Methyl-5-isopropylhexa-2,5-dienal <=> NADH + 2 H+ + cis-2-Methyl-5-isopropylhexa-2,5-dienoic acid in the cytosol. cis-2-Methyl-5-isopropylhexa-2,5-dienal dehydrogenase (EC 1.2.1.-), encoded by 1587_._23_._peg_._982 or 1587_._23_._peg_._983 or 1587_._23_._peg_._984.

S-adenosyl-L-methionine cycle I
- S-Ribosylhomocysteine => Homocysteine + 4-5-dihydroxy-2-3-pentanedione in the cytosol. S-ribosylhomocysteine lyase (EC 4.4.1.21), encoded by 1587_._23_._peg_._2284.

Methane metabolism
- ATP + D-fructose-6-phosphate <=> ADP + H+ + D-fructose-1,6-bisphosphate in the cytosol. ATP:D-fructose-6-phosphate 1-phosphotransferase (EC 2.7.1.11), encoded by 1587_._23_._peg_._1187 or (1587_._23_._peg_._2424 or 1587_._23_._peg_._2425).
- D-fructose-1,6-bisphosphate <=> Glycerone-phosphate + Glyceraldehyde3-phosphate in the cytosol. D-fructose-1,6-bisphosphate D-glyceraldehyde-3-phosphate-lyase (glycerone-phosphate-forming) (EC 4.1.2.13), encoded by 1587_._23_._peg_._2030.

(aminomethyl)phosphonate degradation
- H2O + PPi => 2 Phosphate + H+ in the cytosol. diphosphate phosphohydrolase (EC 3.6.1.1), encoded by 1587_._23_._peg_._1391 or 1587_._23_._peg_._1392.

beta-Alanine metabolism
- H2O + N-Acetyl-beta-alanine <=> Acetate + beta-Alanine in the cytosol. N-Acetyl-beta-alanine amidohydrolase (EC 3.5.1.21), encoded by 1587_._23_._peg_._532.

Phosphonate and phosphinate metabolism
- CTP + Ciliatine <=> PPi + H+ + CMPciliatine in the cytosol. CTP:ethanolamine-phosphate cytidylyltransferase (EC 2.7.7.14), encoded by 1587_._23_._peg_._1923.

Taurine and hypotaurine metabolism
- ATP + Acetate <=> ADP + Acetylphosphate in the cytosol. ATP:acetate phosphotransferase (EC 2.7.2.1, 2.7.2.15), encoded by 1587_._23_._peg_._511 or 1587_._23_._peg_._816.
- Phosphate + Acetyl-CoA <=> CoA + Acetylphosphate in the cytosol. acetyl-CoA:phosphate acetyltransferase (EC 2.3.1.8), encoded by 1587_._23_._peg_._778.

pyruvate fermentation to opines
- H2O + NAD + beta-Alanopine <=> NADH + Pyruvate + H+ + beta-Alanine in the cytosol. N-(D-1-carboxyethyl)-beta-alanine:NAD+ oxidoreductase (beta-alanine-forming) (EC 1.5.1.26), encoded by 1587_._23_._peg_._1091.

Fatty Acid Degradation
- 2 Acetyl-CoA <=> CoA + Acetoacetyl-CoA in the cytosol. Acetyl-CoA:acetyl-CoA C-acetyltransferase (EC 2.3.1.9), encoded by 1587_._23_._peg_._692 or 1587_._23_._peg_._692.
- NAD + 1-Alcohol <=> NADH + H+ + RCHO in the cytosol. primary_alcohol:NAD+ oxidoreductase (EC 1.1.1.1, 1.1.1.71), encoded by 1587_._23_._peg_._503.

L-proline biosynthesis II (from arginine)
- H2O + 2 H+ + Citrulline <=> CO2 + NH3 + Ornithine in the cytosol. L-Citrulline N5-carbamoyldihydrolase (EC 3.5.1.20), encoded by 1587_._23_._peg_._1024 or 1587_._23_._peg_._1025.

poly(ribitol phosphate) wall teichoic acid biosynthesis I (B. subtilis)
- UDP-N-acetyl-D-mannosamine + Undecaprenyl diphospho N-acetyl-glucosamine <=> UDP + N-Acetyl-beta-D-mannosaminyl-1,4-N-acetyl-D- glucosaminyldiphosphoundecaprenol in the cytosol. UDP-N-acetyl-D-mannosamine:N-acetyl-beta-D-glucosaminyldiphosphoundecaprenol beta-1,4-N-acetylmannosaminyltransferase (EC 2.4.1.187), encoded by 1587_._23_._peg_._565.

Steroid biosynthesis
- S-Adenosyl-L-methionine + Cycloartenol <=> S-Adenosyl-homocysteine + H+ + 24-Methylenecycloartanol in the cytosol. rxn07312 (EC 2.1.1.41), encoded by 1587_._23_._peg_._1090.
- S-Adenosyl-L-methionine + Zymosterol <=> S-Adenosyl-homocysteine + H+ + Fecosterol in the cytosol. S-Adenosyl-L-methionine:zymosterol C-methyltransferase (EC 2.1.1.41), encoded by 1587_._23_._peg_._1090.

fructan biosynthesis
- 2 Sucrose <=> D-Glucose + 1F-beta-D-Fructosylsucrose in the cytosol. sucrose:sucrose 1'-beta-D-fructosyltransferase (EC 2.4.1.99), encoded by 1587_._23_._peg_._1001 or 1587_._23_._peg_._568.

glycerol degradation I
- Glycerol [cytosol] <=> Glycerol [extracellular]. glycerol transport in/out via diffusion reversible, encoded by 1587_._23_._peg_._1998.

citrate lyase activation
- ATP + Dephospho-CoA <=> Adenine + 2'-(5''-triphosphoribosyl)-3'-dephospho-CoA in the cytosol. ATP:3'-dephospho-CoA 5-triphosphoribosyltransferase (EC 2.4.2.52, 2.7.8.25), encoded by 1587_._23_._peg_._849.

Clavulanic acid biosynthesis
- L-Arginine + Glyceraldehyde3-phosphate <=> Phosphate + H+ + L-N2-(2-Carboxyethyl)arginine in the cytosol. rxn03762 (EC 2.5.1.66), encoded by 1587_._23_._peg_._251.

Riboflavin metabolism
- ATP + Riboflavin <=> ADP + FMN + H+ in the cytosol. ATP:riboflavin 5'-phosphotransferase (EC 2.7.1.26), encoded by 1587_._23_._peg_._1597 and 1587_._23_._peg_._1597.
- ATP + FMN => PPi + FAD in the cytosol. ATP:FMN adenylyltransferase (EC 2.7.7.2), encoded by 1587_._23_._peg_._1597 and 1587_._23_._peg_._1597.

Carbon fixation in photosynthetic organisms
- Sedoheptulose 1,7-bisphosphate <=> Glycerone-phosphate + D-Erythrose4-phosphate in the cytosol. Sedoheptulose 1,7-bisphosphate D-glyceraldehyde-3-phosphate-lyase (EC 4.1.2.-, 4.1.2.13), encoded by 1587_._23_._peg_._2030.
- Phosphate + D-fructose-6-phosphate => H2O + Acetylphosphate + D-Erythrose4-phosphate in the cytosol. D-fructose-6-phosphate D-erythrose-4-phosphate-lyase (adding phosphate; acetyl-phosphate-forming) (EC 4.1.2.22), encoded by 1587_._23_._peg_._669.

Aminobenzoate degradation
- H2O + Benzamide => NH3 + Benzoate in the cytosol. Acylamide aminohydrolase (EC 3.5.1.4), encoded by 1587_._23_._peg_._596.

Synthesis and degradation of ketone bodies
- H2O + Acetyl-CoA + Acetoacetyl-CoA => CoA + H+ + HMG-CoA in the cytosol. acetyl-CoA:acetoacetyl-CoA C-acetyltransferase (thioester-hydrolysing, carboxymethyl-forming) (EC 2.3.3.10, 4.1.3.5), encoded by 1587_._23_._peg_._694.

Phenylalanine, tyrosine and tryptophan biosynthesis
- NADP + Shikimate <=> NADPH + H+ + 3-Dehydroshikimate in the cytosol. Shikimate:NADP+ 3-oxidoreductase (EC 1.1.1.25, 1.1.1.282), encoded by 1587_._23_._peg_._1868.

Ether lipid metabolism
- CMP + 2 H+ + Plasmenylethanolamine <=> CDPethanolamine + 1-Alkenyl-2-acylglycerol in the cytosol. rxn07261 (EC 2.7.8.1), encoded by 1587_._23_._peg_._927.
- CDPethanolamine + 1-Alkyl-2-acylglycerol <=> CMP + 2 H+ + 1-Alkyl-2-acylglycerophosphoethanolamine in the cytosol. CDPethanolamine:1-alkyl-2-acylglycerol ethanolaminephosphotransferase (EC 2.7.8.1), encoded by 1587_._23_._peg_._927.

succinoglycan biosynthesis
- UDP-galactose + Undecaprenylphosphate <=> UMP + alpha-D-Galactosyl-diphosphoundecaprenol in the cytosol. UDP galactose:undecaprenyl-phosphate galactose phosphotransferase (EC 2.7.8.6), encoded by 1587_._23_._peg_._2165.

superpathway of chorismate metabolism
- H2O + GTP => Formate + H+ + 7,8-Dihydroneopterin 3'-triphosphate in the cytosol. GTP 7,8-8,9-dihydrolase (EC 3.5.4.16), encoded by 1587_._23_._peg_._1355 or (1587_._23_._peg_._992 or 1587_._23_._peg_._993).
- 1-4-Dihydroxy-2-naphthoate + Farnesylfarnesylgeraniol => CO2 + PPi + 2-Demethylmenaquinol 8 in the cytosol. 1,4-dihydroxy-2-naphthoate octaprenyltransferase (EC 2.5.1.74), no gene assigned.

Polycyclic aromatic hydrocarbon degradation
- H2O + NAD + 1-Hydroxy-2-naphthaldehyde <=> NADH + 2 H+ + 1-Hydroxy-2-naphthoate in the cytosol. rxn03921 (EC 1.2.1.-), encoded by 1587_._23_._peg_._982 or 1587_._23_._peg_._983 or 1587_._23_._peg_._984.
- H2O + NAD + o-Formylbenzoic acid <=> NADH + 2 H+ + Phthalate in the cytosol. 2-formylbenzoate:NAD+ oxidoreductase (EC 1.2.1.78), encoded by 1587_._23_._peg_._982 or 1587_._23_._peg_._983 or 1587_._23_._peg_._984.

Lysine degradation
- 2-Oxo-6-aminocaproate => H2O + H+ + delta1-Piperideine-2-carboxylate in the cytosol. 6-Amino-2-oxohexanoate cyclation, no gene assigned.

Flavone and flavonol biosynthesis
- S-Adenosyl-L-methionine + Apigenin <=> S-Adenosyl-homocysteine + H+ + Acacetin in the cytosol. S-Adenosyl-L-methionine:5,7,4'-trihydroxyflavone 4'-O-methyltransferase (EC 2.1.1.75), encoded by 1587_._23_._peg_._1616.

Butanoate metabolism
- ACTN <=> (S)-Acetoin in the cytosol. (R)-Acetoin racemase (EC 5.1.2.4), encoded by 1587_._23_._peg_._1715.

Streptomycin biosynthesis
- ATP + Streptomycin <=> ADP + Streptomycin 6-phosphate in the cytosol. ATP:streptomycin 6-phosphotransferase (EC 2.7.1.72), encoded by 1587_._23_._peg_._2424 or 1587_._23_._peg_._2425.

rubber biosynthesis
- Isopentenyldiphosphate + Farnesyldiphosphate => PPi + H+ + trans,trans,cis-Geranylgeranyl diphosphate in the cytosol. Farnesyl diphosphate:Isopentenyl diphosphate farnesyl cistransferase (EC 2.5.1.-), encoded by 1587_._23_._peg_._1609.

Nitrogen metabolism
- H2O + NADP + Nitrite <=> NADPH + H+ + Nitrate in the cytosol. nitrite:NADP+ oxidoreductase (EC 1.7.1.2, 1.7.1.3), encoded by 1587_._23_._peg_._2360.

sophoraflavanone G biosynthesis
- DMAPP + Leachianone G <=> PPi + H+ + Sophoraflavanone G in the cytosol. dimethylallyl-diphosphate:leachianone-G 2''-dimethylallyltransferase (EC 2.5.1.71), encoded by 1587_._23_._peg_._1896.

heterolactic fermentation
- NAD + 6-Phospho-D-gluconate <=> NADH + CO2 + D-Ribulose5-phosphate in the cytosol. rxn11040 (EC 1.1.1.343, 1.1.1.44), encoded by 1587_._23_._peg_._2454.

ATP biosynthesis
- ADP [cytosol] + Phosphate [cytosol] + 4 H+ [extracellular] <=> H2O [cytosol] + ATP [cytosol] + 3 H+ [cytosol]. F(1)-ATPase (EC 3.6.3.14, 7.1.2.2), encoded by 1587_._23_._peg_._853 and 1587_._23_._peg_._854 and 1587_._23_._peg_._855 and 1587_._23_._peg_._856 and 1587_._23_._peg_._857.

D-Alanine metabolism
- L-Alanine <=> D-Alanine in the cytosol. alanine racemase (EC 5.1.1.1), encoded by 1587_._23_._peg_._277 or 1587_._23_._peg_._2223.
- ATP + 2 D-Alanine => ADP + Phosphate + H+ + Ala-Ala in the cytosol. D-AlanineD-Alanine ligase (ADP-forming) (EC 6.3.2.4), no gene assigned.

Citrate cycle (TCA cycle)
- L-Malate <=> H2O + Fumarate in the cytosol. (S)-malate hydro-lyase (fumarate-forming) (EC 4.2.1.2), encoded by 1587_._23_._peg_._1104.

Lipopolysaccharide biosynthesis
- CTP + KDO => PPi + H+ + CMP-KDO in the cytosol. CTP:3-deoxy-D-manno-octulosonate cytidylyltransferase (EC 2.7.7.38), encoded by 1587_._23_._peg_._1608.

superpathway of methylglyoxal degradation
- D-Lactate + Ubiquinone-8 => Pyruvate + Ubiquinol-8 in the cytosol. D-lactate dehydrogenase (EC 1.1.-.-, 1.1.2.4, 1.1.5.-), encoded by 1587_._23_._peg_._74.

lactose degradation II
- H2O + 3-Ketolactose <=> beta-D-Glucose + 3-Keto-beta-D-galactose in the cytosol. 3-Ketolactose galactohydrolase (EC 3.2.1.23), encoded by 1587_._23_._peg_._1872 or 1587_._23_._peg_._1873.

Carotenoid biosynthesis
- Violaxanthin <=> Neoxanthin in the cytosol. violaxanthin-neoxanthin isomerase (epoxide-opening) (EC 5.3.99.9), encoded by 1587_._23_._peg_._209 or 1587_._23_._peg_._348.
- 9'-cis-Neoxanthin <=> 9-cis-Violaxanthin in the cytosol. violaxanthin-neoxanthin isomerase (epoxide-opening) (EC 5.3.99.9), encoded by 1587_._23_._peg_._209 or 1587_._23_._peg_._348.

Cyanoamino acid metabolism
- (Z)-Phenylacetaldehyde oxime <=> H2O + Benzyl cyanide in the cytosol. (Z)-phenylacetaldehyde-oxime hydro-lyase (EC 4.99.1.7), encoded by 1587_._23_._peg_._277.

Metabolism of xenobiotics by cytochrome P450
- NADH + H+ + Chloral hydrate <=> H2O + NAD + Trichloroethanol in the cytosol. Trichloroethanol:NAD+ oxidoreductase (EC 1.1.1.1), encoded by 1587_._23_._peg_._503.

Glycerolipid metabolism
- ATP + Glycerol <=> ADP + H+ + Glycerol-3-phosphate in the cytosol. ATP:glycerol 3-phosphotransferase (EC 2.7.1.30), encoded by 1587_._23_._peg_._2342 or 1587_._23_._peg_._2343.
- NAD + Glycerol <=> NADH + H+ + D-Glyceraldehyde in the cytosol. Glycerol:NAD+ oxidoreductase (EC 1.1.1.-, 1.1.1.1, 1.1.1.21), encoded by 1587_._23_._peg_._503.

Ascorbate and aldarate metabolism
- Phosphate + H+ + GDP-L-galactose <=> GDP + L-Galactose 1-phosphate in the cytosol. rxn07493 (EC 2.7.7.-, 2.7.7.69), encoded by 1587_._23_._peg_._1203.

Glycosphingolipid biosynthesis - ganglio series
- CMP-N-acetylneuraminate + GM3 <=> CMP + H+ + GD3 in the cytosol. CMP-N-acetylneuraminate:alpha-N-acetylneuraminyl-2,3-beta-D-galactoside alpha-2,8-N-acetylneuraminyltransferase (EC 2.4.99.8), encoded by 1587_._23_._peg_._1728.
- H2O + GM1 <=> Galactose + GM2 in the cytosol. D-Galactosyl-N-acetyl-D-galactosaminyl-(N-acetylneuraminyl)-D- galactosyl-D-glucosylceramide galactohydrolase (EC 3.2.1.23), encoded by 1587_._23_._peg_._1872 or 1587_._23_._peg_._1873.

Benzoate degradation
- H+ + 4-Carboxymuconolactone => CO2 + 3-oxoadipate-enol-lactone in the cytosol. 4-Carboxymuconolactone carboxy-lyase (EC 4.1.1.44), encoded by 1587_._23_._peg_._513.
- H2O + NADP + CO2 + Quinol => NADPH + O2 + 2 H+ + 4-Hydroxybenzoate in the cytosol. 4-hydroxybenzoate,NADPH:oxygen oxidoreductase (1-hydroxylating, decarboxylating) (EC 1.14.13.64), no gene assigned.

L-methionine salvage from L-homocysteine
- Homocysteine + S-Methyl-L-methionine <=> 2 L-Methionine + H+ in the cytosol. S-methylmethionine homocysteine transmethylase (EC 2.1.1.10), encoded by 1587_._23_._peg_._1325.

Zeatin biosynthesis
- ATP + DMAPP <=> PPi + H+ + Isopentenyl-ATP in the cytosol. 2-Isopentenyl-diphosphate:ATP delta2-isopentenyltransferase (EC 2.5.1.-, 2.5.1.112), encoded by 1587_._23_._peg_._1357.
- ADP + DMAPP <=> PPi + H+ + Isopentenyl-ADP in the cytosol. 2-Isopentenyl-diphosphate:ADP delta2-isopentenyltransferase (EC 2.5.1.-, 2.5.1.112), encoded by 1587_._23_._peg_._1357.

L-lysine biosynthesis V
- NADPH + H+ + N2-Acetyl-L-aminoadipyl-delta-phosphate => NADP + Phosphate + N2-Acetyl-L-aminoadipate semialdehyde in the cytosol. rxn04658 (EC 1.2.1.-), encoded by 1587_._23_._peg_._982 or 1587_._23_._peg_._983 or 1587_._23_._peg_._984.

Drug metabolism - other enzymes
- PRPP + 5-FU <=> PPi + 5-Fluorouridine monophosphate in the cytosol. 5-fluorouridine monophosphate:diphosphate phospho-alpha-D-ribosyl-transferase (EC 2.4.2.10), encoded by 1587_._23_._peg_._1857.
- H2O + H+ + 5'-Deoxy-5-fluorocytidine <=> NH3 + Doxifluridine in the cytosol. 5'-deoxy-5-fluorocytidine aminohydrolase (EC 3.5.4.5), encoded by 1587_._23_._peg_._1731 or 1587_._23_._peg_._1734.

Styrene degradation
- H2O + Acrylamide => NH3 + Acrylate in the cytosol. AMID5 (EC 3.5.1.4), encoded by 1587_._23_._peg_._596.

C5-Branched dibasic acid metabolism
- CO2 + 2-Oxobutyrate <=> H+ + Methyloxaloacetate in the cytosol. methyloxaloacetate carboxy-lyase (2-oxobutanoate-forming) (EC 4.1.1.3), encoded by 1587_._23_._peg_._1432.

sedoheptulose bisphosphate bypass
- ATP + Sedoheptulose7-phosphate <=> ADP + H+ + Sedoheptulose 1,7-bisphosphate in the cytosol. ATP:Sedoheptulose 7-phosphate 1-phosphotransferase (EC 2.7.1.11), encoded by 1587_._23_._peg_._1187 or (1587_._23_._peg_._2424 or 1587_._23_._peg_._2425).

pentose phosphate pathway (oxidative branch) I
- NADP + D-glucose-6-phosphate <=> NADPH + H+ + 6-phospho-D-glucono-1-5-lactone in the cytosol. D-glucose-6-phosphate:NADP+ 1-oxidoreductase (EC 1.1.1.363, 1.1.1.49), encoded by 1587_._23_._peg_._449.

2'-deoxymugineic acid phytosiderophore biosynthesis
- 3 S-Adenosyl-L-methionine <=> 4 H+ + 3 5-Methylthioadenosine + Nicotianamine in the cytosol. S-adenosyl-L-methionine:S-adenosyl-L-methionine 3-amino-3-carboxypropyltransferase (EC 2.5.1.43), encoded by 1587_._23_._peg_._1586.

superpathway of pentose and pentitol degradation
- D-Arabinonate <=> H2O + 2-Dehydro-3-deoxy-D-xylonate in the cytosol. D-Arabinonate hydro-lyase (EC 4.2.1.5), encoded by 1587_._23_._peg_._722 or 1587_._23_._peg_._723.

L-isoleucine degradation I
- NAD + CoA + 3MOP => NADH + CO2 + 2-Methylbutyryl-CoA in the cytosol. (S)-3-methyl-2-oxopentanoate:NAD+ 2-oxidoreductase (CoA-methylbutanoylating) (EC 1.2.1.-, 1.2.1.25), no gene assigned.

L-leucine degradation I
- NAD + CoA + 4MOP => NADH + CO2 + Isovaleryl-CoA in the cytosol. 4-methyl-2-oxopentanoate:NAD+ oxidoreductase (CoA-mehtylpropanoylating) (EC 1.2.1.25), no gene assigned.

enterobacterial common antigen biosynthesis
- UDP-N-acetylglucosamine + Undecaprenylphosphate => UMP + Undecaprenyl diphospho N-acetyl-glucosamine in the cytosol. UDP-N-acetyl-D-glucosamine:undecaprenyl-phosphate N-acetyl-D-glucosamine phosphotransferase (EC 2.7.8.33), no gene assigned.